One subsystem of filtered-Reactions.tbl (DriesClose/Validation-PaRMMoSaHN), a genome-scale metabolic model of an organism or community that the file does not name: 26 reactions and 3 genes.

1. Glycerol:NAD+ oxidoreductase, EC 1.1.1.1
   NAD + Glycerol <=> H+ + NADH + D-Glyceraldehyde  (cytosol)
   Genes: KMAKEL_02950 or KMAKEL_11665 or KMAKEL_13125

2. Glycerol:NADP+ oxidoreductase, EC 1.1.1.21, 1.1.1.139
   NADP + Glycerol <=> H+ + NADPH + D-Glyceraldehyde  (cytosol)
   Genes: KMAKEL_02950 or KMAKEL_13125

3. Xylitol:NADP+ oxidoreductase, EC 1.1.1.21, 1.1.1.139
   NADP + Xylitol <=> H+ + NADPH + Xylose  (cytosol)
   Genes: KMAKEL_02950 or KMAKEL_13125

4. L-Arabitol:NAD+ 1-oxidoreductase, EC 1.1.1.21, 1.1.1.139
   NAD + L-Lyxitol <=> H+ + NADH + L-Arabinose  (cytosol)
   Genes: KMAKEL_02950 or KMAKEL_13125

5. L-Arabitol:NADP+ 1-oxidoreductase, EC 1.1.1.21, 1.1.1.139
   NADP + L-Lyxitol <=> H+ + NADPH + L-Arabinose  (cytosol)
   Genes: KMAKEL_02950 or KMAKEL_13125

6. D-Glucitol:NADP+ 1-oxidoreductase, EC 1.1.1.21, 1.1.1.139
   NADP + Sorbitol <=> H+ + D-Glucose + NADPH  (cytosol)
   Genes: KMAKEL_02950 or KMAKEL_13125

7. Propane-1,2-diol:NAD+ 1-oxidoreductase, EC 1.1.1.21, 1.1.1.139
   NADP + 1,2-Propanediol <=> H+ + NADPH + Lactaldehyde  (cytosol)
   Genes: KMAKEL_02950 or KMAKEL_13125

8. Lactaldehyde:NAD+ 1-oxidoreductase, EC 1.1.1.21, 1.1.1.139
   NAD + Lactaldehyde <=> H+ + NADH + 2-Oxopropanal  (cytosol)
   Genes: KMAKEL_02950 or KMAKEL_13125

9. (R)-Lactaldehyde:NAD+ oxidoreductase, EC 1.1.1.21, 1.1.1.139
   NAD + D-Lactaldehyde <=> H+ + NADH + 2-Oxopropanal  (cytosol)
   Genes: KMAKEL_02950

10. Lactaldehyde:NAD+ 1-oxidoreductase, EC 1.1.1.21, 1.1.1.139
   NAD + L-Lactaldehyde <=> H+ + NADH + 2-Oxopropanal  (cytosol)
   Genes: KMAKEL_02950 or KMAKEL_13125

11. Alditol:NAD+ 1-oxidoreductase, EC 1.1.1.21, 1.1.1.139
   NAD + Alditol <=> H+ + NADH + Aldose  (cytosol)
   Genes: KMAKEL_02950 or KMAKEL_13125

12. Alditol:NADP+ 1-oxidoreductase, EC 1.1.1.21, 1.1.1.139
   NADP + Alditol <=> H+ + NADPH + Aldose  (cytosol)
   Genes: KMAKEL_02950 or KMAKEL_13125

13. galactitol:NAD+ 1-oxidoreductase, EC 1.1.1.21, 1.1.1.139
   H+ + NADH + Galactose <=> NAD + Dulcose  (cytosol)
   Genes: KMAKEL_02950 or KMAKEL_13125

14. galactitol:NADP+ 1-oxidoreductase, EC 1.1.1.21, 1.1.1.139
   H+ + NADPH + Galactose <=> NADP + Dulcose  (cytosol)
   Genes: KMAKEL_02950 or KMAKEL_13125

15. galactitol:NAD+ 1-oxidoreductase, EC 1.1.1.21, 1.1.1.139
   H+ + NADH + beta D-Galactose <=> NAD + Dulcose  (cytosol)
   Genes: KMAKEL_02950 or KMAKEL_13125

16. galactitol:NAD+ 1-oxidoreductase, EC 1.1.1.21, 1.1.1.139
   H+ + NADH + alpha-D-Galactose <=> NAD + Dulcose  (cytosol)
   Genes: KMAKEL_02950 or KMAKEL_13125

17. galactitol:NADP+ 1-oxidoreductase, EC 1.1.1.21, 1.1.1.139
   H+ + NADPH + beta D-Galactose <=> NADP + Dulcose  (cytosol)
   Genes: KMAKEL_02950 or KMAKEL_13125

18. galactitol:NADP+ 1-oxidoreductase, EC 1.1.1.21, 1.1.1.139
   H+ + NADPH + alpha-D-Galactose <=> NADP + Dulcose  (cytosol)
   Genes: KMAKEL_02950 or KMAKEL_13125

19. xylitol:NADP+ oxidoreductase, EC 1.1.1.21, 1.1.1.139
   NADP + Xylitol <=> H+ + NADPH + alpha-D-Xylose  (cytosol)
   Genes: KMAKEL_02950 or KMAKEL_13125

20. xylitol:NADP+ oxidoreductase, EC 1.1.1.21, 1.1.1.139
   NADP + Xylitol <=> H+ + NADPH + beta-D-Xylose  (cytosol)
   Genes: KMAKEL_02950 or KMAKEL_13125

21. L-Arabitol:NAD+ 1-oxidoreductase, EC 1.1.1.21, 1.1.1.139
   NAD + L-Lyxitol <=> H+ + NADH + beta-L-Arabinose  (cytosol)
   Genes: KMAKEL_02950 or KMAKEL_13125

22. L-Arabitol:NADP+ 1-oxidoreductase, EC 1.1.1.21, 1.1.1.139
   NADP + L-Lyxitol <=> H+ + NADPH + beta-L-Arabinose  (cytosol)
   Genes: KMAKEL_02950 or KMAKEL_13125

23. L-Arabitol:NAD+ 1-oxidoreductase, EC 1.1.1.21, 1.1.1.139
   NAD + L-Lyxitol <=> H+ + NADH + alpha-L-Arabinose  (cytosol)
   Genes: KMAKEL_02950 or KMAKEL_13125

24. L-Arabitol:NADP+ 1-oxidoreductase, EC 1.1.1.21, 1.1.1.139
   NADP + L-Lyxitol <=> H+ + NADPH + alpha-L-Arabinose  (cytosol)
   Genes: KMAKEL_02950 or KMAKEL_13125

25. Propane-1,2-diol:NAD+ 1-oxidoreductase, EC 1.1.1.21, 1.1.1.139
   NADP + (2S)-propane-1,2-diol <=> H+ + NADPH + L-Lactaldehyde  (cytosol)
   Genes: KMAKEL_02950 or KMAKEL_13125

26. Propane-1,2-diol:NAD+ 1-oxidoreductase, EC 1.1.1.21, 1.1.1.139
   NADP + (R)-1,2-Propanediol <=> H+ + NADPH + D-Lactaldehyde  (cytosol)
   Genes: KMAKEL_02950 or KMAKEL_13125

Genes: KMAKEL_02950, KMAKEL_11665, KMAKEL_13125

Subsystem: D-galactose degradation IV